Purine catabolism in Streptococcus agalactiae GB00020
Subsystem of AGORA2 Streptococcus agalactiae GB00020, a genome-scale metabolic model of Streptococcus agalactiae GB00020, version 2.01. It holds 14 reactions and 17 genes.

- 5-amino-1-(5-phospho-D-ribosyl)imidazole-4-carboxylate + H+ → 5-amino-1-(5-phospho-D-ribosyl)imidazole + CO2 in the cytosol. 5aizc decarboxylase (EC 4.1.1.21), encoded by (SAG0305_RS113655 and SAG0305_RS113650) or SAG0305_RS113655 or SAG0305_RS113650. MetaNetX MNXR81638.
- 5-Hydroxyisourate + H2O ⇌ 5-Hydroxy-2-oxo-4-ureido-2,5-dihydro-1H-imidazole-5-carboxylate + H+ in the cytosol. 5-Hydroxyisourate amidohydrolase, encoded by SAG0305_RS111595 or WP_029662018.1.
- Adenosine + H2O + H+ → Inosine + Ammonium in the cytosol. Adenosine Deaminase (EC 3.5.4.4), encoded by SAG0305_RS112070 or WP_000189639.1. Rhea 24411; KEGG R01560; MetaNetX MNXR95432.
- Inosine + phosphate ⇌ Hypoxanthine + alpha-D-Ribose 1-phosphate in the cytosol. Purine-Nucleoside Phosphorylase (Inosine) (EC 2.4.2.1, 2.4.2.15), encoded by (SAG0305_RS110930 or SAG0305_RS110920) or (WP_001866071.1 or deoD or WP_000173387.1). Rhea 27649; KEGG R01863; MetaNetX MNXR103347.
- Deoxyinosine + phosphate ⇌ 2-Deoxy-D-ribose 1-phosphate + Hypoxanthine in the cytosol. Purine-Nucleoside Phosphorylase (Deoxyinosine) (EC 2.4.2.1, 2.4.2.4), encoded by (SAG0305_RS110930 or SAG0305_RS110920) or (deoD or WP_000173387.1 or WP_001866071.1). Rhea 27753; KEGG R02748; MetaNetX MNXR103348.
- 2-deoxyadenosine + phosphate ⇌ 2-Deoxy-D-ribose 1-phosphate + Adenine in the cytosol. Purine-Nucleoside Phosphorylase (Deoxyadenosine) (EC 2.4.2.1), encoded by (SAG0305_RS110930 or SAG0305_RS110920) or (WP_001866071.1 or deoD or WP_000173387.1). Rhea 27745; KEGG R02557; MetaNetX MNXR103344.
- Deoxyguanosine + phosphate ⇌ 2-Deoxy-D-ribose 1-phosphate + Guanine in the cytosol. Purine-Nucleoside Phosphorylase (Deoxyguanosine) (EC 2.4.2.1, 2.4.2.4), encoded by (SAG0305_RS110930 or SAG0305_RS110920) or (deoD or WP_000173387.1 or WP_001866071.1). Rhea 27741; KEGG R01969; MetaNetX MNXR103346.
- Guanine + H2O + H+ → Ammonium + Xanthine in the cytosol. Guanine Deaminase (EC 3.5.4.3), encoded by WP_000189639.1 or SAG0305_RS112070. Rhea 14668; KEGG R01676; MetaNetX MNXR100464.
- H2O + Xanthine ⇌ 5-Ureido-4-imidazole carboxylate + H+ in the cytosol. Xanthine hydrolysis, encoded by SAG0305_RS116065.
- 5-Phospho-alpha-D-ribose 1-diphosphate + Xanthine → Diphosphate + Xanthosine 5-phosphate in the cytosol. xanthine phosphoribosyltransferase (EC 2.4.2.22, 2.4.2.8), encoded by (SAG0305_RS118115 or hpt) or (QOR44_RS05425 or SAG0305_RS111410). KEGG R02142; MetaNetX MNXR105243.
- Guanosine + phosphate ⇌ Guanine + alpha-D-Ribose 1-phosphate in the cytosol. Purine-Nucleoside Phosphorylase (Guanosine) (EC 2.4.2.1, 2.4.2.15), encoded by (SAG0305_RS110930 or SAG0305_RS110920) or (WP_001866071.1 or deoD or WP_000173387.1). Rhea 13236; KEGG R02147; MetaNetX MNXR103345.
- Nebularine + phosphate ⇌ Purine + alpha-D-Ribose 1-phosphate in the cytosol. Purine nucleoside:orthophosphate ribosyltransferase, encoded by WP_001866071.1 or WP_000173387.1 or deoD.
- N-Formimidoylglycine ⇌ 4-Imidazolone + H2O + H+ in the cytosol. N-Formiminoglycine hydroxylase, encoded by SAG0305_RS116065.
- H2O + IMP → Inosine + phosphate in the cytosol. 5-Nucleotidase (IMP) (EC 3.1.3.5, 3.1.3.99), encoded by SAG0305_RS117325. Rhea 27721; KEGG R01126; MetaNetX MNXR102030.